Glycine, serine, alanine, and threonine metabolism in Helicobacter pylori UM037
Subsystem of AGORA2 Helicobacter pylori UM037, a genome-scale metabolic model of Helicobacter pylori UM037, version 2.01. It holds 16 reactions and 17 genes.
Reactions are grouped by the subsystem they have in other AGORA2 strains.

1. O3-acetyl-L-serine:pyrazole 1-(2-amino-2-carboxyethyl)transferase (ALSPT)
   O-Acetyl-L-serine + Pyrazole <-> Acetate + beta-Pyrazol-1-ylalanine + proton  (cytoplasm)
   Genes: WP_015643486.1

2. L-2-amino-3-oxobutanoate decarboxylation (spontaneous) (AOBUTDs), EC 1.1.1.381
   L-2-amino-3-oxobutanoic acid + proton -> ammonioacetone + Carbon dioxide  (cytoplasm)
   Genes: N198_RS10710 or WP_015644314.1
   MetaNetX MNXR68366

3. aspartate kinase, irreversible (ASPKi)
   L-aspartate + ATP -> 4-Phospho-L-aspartate + ADP  (cytoplasm)
   Genes: 1321939.6.475.peg

4. aspartate-semialdehyde dehydrogenase (ASAD), EC 1.2.1.11
   L-Aspartate 4-semialdehyde + Nicotinamide adenine dinucleotide phosphate + hydrogenphosphate <-> 4-Phospho-L-aspartate + proton + Nicotinamide adenine dinucleotide phosphate - reduced  (cytoplasm)
   Genes: 1321939.6.516_2.peg
   MetaNetX MNXR832

5. choline dehydrogenase (CHOLD), EC 1.1.1.-, 1.1.1.1
   Choline + Nicotinamide adenine dinucleotide -> betaine aldehyde + proton + Nicotinamide adenine dinucleotide - reduced  (cytoplasm)
   Genes: N198_RS13935
   Rhea 33054; KEGG R08557; MetaNetX MNXR96697

6. homoserine dehydrogenase (NADH) (HSDx), EC 1.1.1.3
   L-homoserine + Nicotinamide adenine dinucleotide <-> L-Aspartate 4-semialdehyde + proton + Nicotinamide adenine dinucleotide - reduced  (cytoplasm)
   Genes: 1321939.6.1001.peg
   MetaNetX MNXR3044

7. homoserine dehydrogenase (NADPH) (HSDy), EC 1.1.1.3
   L-homoserine + Nicotinamide adenine dinucleotide phosphate <-> L-Aspartate 4-semialdehyde + proton + Nicotinamide adenine dinucleotide phosphate - reduced  (cytoplasm)
   Genes: 1321939.6.1001.peg
   MetaNetX MNXR3045

8. homoserine kinase (HSK), EC 2.7.1.39
   ATP + L-homoserine -> ADP + proton + O-phosphonato-L-homoserine(2-)  (cytoplasm)
   Genes: 1321939.6.740_6.peg
   Rhea 13988; KEGG R01771; MetaNetX MNXR100737

9. Threonine Synthase (THRS), EC 4.2.3.1
   Water + O-phosphonato-L-homoserine(2-) -> hydrogenphosphate + L-threonine  (cytoplasm)
   Genes: 1321939.6.1679.peg
   KEGG R01466; MetaNetX MNXR104846

10. O-carbamoyl-L-serine ammonia-lyase (decarboxylating; pyruvate-forming) (OCSERAL)
   Water + proton + O-Carbamoyl-L-serine <-> Carbon dioxide + 2 Ammonium + Pyruvate  (cytoplasm)
   Genes: WP_015644687.1

11. 3-Phospho-D-glycerateNAD+ 2-oxidoreductase (PGCDr), EC 1.1.1.95
   3-Phospho-D-glycerate + Nicotinamide adenine dinucleotide <-> 3-phosphonatooxypyruvate(3-) + proton + Nicotinamide adenine dinucleotide - reduced  (cytoplasm)
   Genes: 1321939.6.1431.peg or 1321939.6.1681.peg
   MetaNetX MNXR4184

12. Phosphoserine Transaminase (PSERT), EC 2.6.1.52
   3-phosphonatooxypyruvate(3-) + L-glutamate -> 2-Oxoglutarate + O-Phospho-L-serine  (cytoplasm)
   Genes: 1321939.6.1278_2.peg
   Rhea 14332; KEGG R04173; MetaNetX MNXR103225

13. Phosphoserine Phosphatase (L-Serine) (PSP_L), EC 3.1.3.3
   Water + O-Phospho-L-serine -> hydrogenphosphate + L-serine  (cytoplasm)
   Genes: 1321939.6.1154_4.peg
   Rhea 21211; KEGG R00582; MetaNetX MNXR103260

14. L-Serine hydro-lyase (adding homocysteine) (CYSTS2)
   Hydrogen sulfide + L-serine -> L-cysteine + Water  (cytoplasm)
   Genes: N198_RS12500
   MetaNetX MNXR35532

15. Glycine Hydroxymethyltransferase, Reversible (GHMT2r), EC 2.1.2.1
   L-serine + 5,6,7,8-Tetrahydrofolate <-> Glycine + Water + 5,10-Methylenetetrahydrofolate  (cytoplasm)
   Genes: 1321939.6.1588.peg
   Rhea 15484; KEGG R00945; MetaNetX MNXR100142

16. glycine-cleavage complex (GCCa), EC 1.4.4.2
   Glycine + proton + Lipoylprotein -> S-Aminomethyldihydrolipoylprotein + Carbon dioxide  (cytoplasm)
   Genes: WP_015644482.1
   MetaNetX MNXR55549